Pathway: Degradation of aromatic compounds - Alloactinosynnema sp. L-07
KEGG pathway alo01220
Organism: Alloactinosynnema sp. L-07 (Prokaryotes > Bacteria > Actinomycetota > Alloactinosynnema)
Projected from a reference pathway through KEGG orthologs, so not all of it need apply to this organism.
Class: Pathway map

Catechol meta-cleavage, catechol => acetyl-CoA / 4-methylcatechol => propanoyl-CoA (module M00569, complete in this genome)
(1) Catechol => 2-Hydroxymuconate semialdehyde. Catechol + Oxygen <=> 2-Hydroxymuconate semialdehyde (R00816, EC 1.13.11.2). Catalysed by catechol 2,3-dioxygenase: CRK56582, CRK56583.
(2) 2-Hydroxymuconate semialdehyde => 2-Hydroxymuconate. 2-Hydroxymuconate semialdehyde + NAD+ + H2O <=> 2-Hydroxymuconate + NADH + H+ (R02762, EC 1.2.1.85). Catalysed by aminomuconate-semialdehyde/2-hydroxymuconate-6-semialdehyde dehydrogenase: CRK56596.
(3) 2-Hydroxymuconate <=> gamma-Oxalocrotonate (R03966, EC 5.3.2.6). Catalysed by 4-oxalocrotonate tautomerase: CRK56595, CRK58487, CRK60063.
(4) gamma-Oxalocrotonate => 2-Hydroxy-2,4-pentadienoate. gamma-Oxalocrotonate <=> 2-Hydroxy-2,4-pentadienoate + CO2 (R02602, EC 4.1.1.77). Catalysed by 2-oxo-3-hexenedioate decarboxylase: CRK56594.
(5) 2-Hydroxy-2,4-pentadienoate => 4-Hydroxy-2-oxopentanoate. 2-Hydroxy-2,4-pentadienoate + H2O <=> 4-Hydroxy-2-oxopentanoate (R02601, EC 4.2.1.80). Catalysed by 2-keto-4-pentenoate hydratase: CRK56591, CRK57816, CRK59601.
(6) 4-Hydroxy-2-oxopentanoate => Pyruvate + Acetaldehyde. Acetaldehyde + Pyruvate <=> 4-Hydroxy-2-oxopentanoate (R00750, EC 4.1.3.39). Catalysed by 4-hydroxy 2-oxovalerate aldolase: CRK56593, CRK57279, CRK57814, CRK59599.
(7) Acetaldehyde => Acetyl-CoA. Acetaldehyde + CoA + NAD+ <=> Acetyl-CoA + NADH + H+ (R00228, EC 1.2.1.10). Catalysed by acetaldehyde dehydrogenase: CRK56592, CRK57815, CRK59600.
(8) New starting compound: 4-Methylcatechol => 2-Hydroxy-5-methyl-cis,cis-muconic semialdehyde. 4-Methylcatechol + Oxygen <=> 2-Hydroxy-5-methyl-cis,cis-muconic semialdehyde (R05295, EC 1.13.11.2). Catalysed by catechol 2,3-dioxygenase: CRK56582, CRK56583.
(9) 2-Hydroxy-5-methyl-cis,cis-muconic semialdehyde => 2-Hydroxy-5-methyl-cis,cis-muconate. 2-Hydroxy-5-methyl-cis,cis-muconic semialdehyde + NAD+ + H2O <=> 2-Hydroxy-5-methyl-cis,cis-muconate + NADH + H+ (R05353, EC 1.2.1.85). Catalysed by aminomuconate-semialdehyde/2-hydroxymuconate-6-semialdehyde dehydrogenase: CRK56596.
(10) 2-Hydroxy-5-methyl-cis,cis-muconate <=> 2-Oxo-5-methyl-cis-muconate (R05389, EC 5.3.2.6). Catalysed by 4-oxalocrotonate tautomerase: CRK56595, CRK58487, CRK60063.
(11) 2-Oxo-5-methyl-cis-muconate => 2-Hydroxy-cis-hex-2,4-dienoate. 2-Oxo-5-methyl-cis-muconate <=> 2-Hydroxy-cis-hex-2,4-dienoate + CO2 (R05374, EC 4.1.1.77). Catalysed by 2-oxo-3-hexenedioate decarboxylase: CRK56594.
(12) 2-Hydroxy-cis-hex-2,4-dienoate => 4-Hydroxy-2-oxohexanoic acid. Reaction R05864. No gene is listed for this step.
(13) 4-Hydroxy-2-oxohexanoic acid => Pyruvate + Propanal. Reaction R05298. No gene is listed for this step.
(14) Propanal => Propanoyl-CoA. Reaction R09097. No gene is listed for this step.

Trans-cinnamate degradation, trans-cinnamate => acetyl-CoA (module M00545, partly present)
(1) trans-Cinnamate => cis-3-(3-Carboxyethenyl)-3,5-cyclohexadiene-1,2-diol. trans-Cinnamate + Oxygen + NADH + H+ <=> cis-3-(3-Carboxyethenyl)-3,5-cyclohexadiene-1,2-diol + NAD+ (R06783, EC 1.14.12.19). Catalysed by 3-phenylpropionate/trans-cinnamate dioxygenase ferredoxin reductase component: CRK55028; 3-phenylpropionate/trans-cinnamate dioxygenase ferredoxin component: CRK56354.
(2) cis-3-(3-Carboxyethenyl)-3,5-cyclohexadiene-1,2-diol => trans-2,3-Dihydroxycinnamate. Reaction R06785. No gene is listed for this step.
(3) From the substrate of step 1: trans-Cinnamate => trans-3-Hydroxycinnamate. Reaction R06781. No gene is listed for this step.
(4) trans-3-Hydroxycinnamate => trans-2,3-Dihydroxycinnamate. trans-3-Hydroxycinnamate + Oxygen + NADH + H+ <=> trans-2,3-Dihydroxycinnamate + H2O + NAD+ (R06787, EC 1.14.13.127). Catalysed by 3-(3-hydroxy-phenyl)propionate hydroxylase: CRK59933.
(5) trans-2,3-Dihydroxycinnamate => 2-Hydroxy-6-ketononatrienedioate. Reaction R06788. No gene is listed for this step.
(6) 2-Hydroxy-6-ketononatrienedioate => 2-Hydroxy-2,4-pentadienoate. Reaction R06789. No gene is listed for this step.
(7) 2-Hydroxy-2,4-pentadienoate => 4-Hydroxy-2-oxopentanoate. Reaction R02601 (CRK56591, CRK57816, CRK59601), as in step 5 of module M00569.
(8) 4-Hydroxy-2-oxopentanoate => Acetaldehyde. Reaction R00750 (CRK56593, CRK57279, CRK57814, CRK59599), as in step 6 of module M00569.
(9) Acetaldehyde => Acetyl-CoA. Reaction R00228 (CRK56592, CRK57815, CRK59600), as in step 7 of module M00569.

Homoprotocatechuate degradation, homoprotocatechuate => 2-oxohept-3-enedioate (module M00533, partly present)
(1) 3,4-Dihydroxyphenylacetate => 2-Hydroxy-5-carboxymethylmuconate semialdehyde. 3,4-Dihydroxyphenylacetate + Oxygen <=> 2-Hydroxy-5-carboxymethylmuconate semialdehyde (R03303, EC 1.13.11.15). Catalysed by 3,4-dihydroxyphenylacetate 2,3-dioxygenase: CRK57839.
(2) 2-Hydroxy-5-carboxymethylmuconate semialdehyde => 5-Carboxymethyl-2-hydroxymuconate. 2-Hydroxy-5-carboxymethylmuconate semialdehyde + NAD+ + H2O <=> 5-Carboxymethyl-2-hydroxymuconate + NADH + H+ (R04418, EC 1.2.1.60). Catalysed by 5-carboxymethyl-2-hydroxymuconic-semialdehyde dehydrogenase: CRK57836.
(3) 5-Carboxymethyl-2-hydroxymuconate => 5-Carboxy-2-oxohept-3-enedioate. Reaction R04379. No gene is listed for this step.
(4) 5-Carboxy-2-oxohept-3-enedioate => 2-Hydroxyhepta-2,4-dienedioate. 5-Carboxy-2-oxohept-3-enedioate <=> 2-Hydroxyhepta-2,4-dienedioate + CO2 (R04380, EC 4.1.1.68). Catalysed by 5-oxopent-3-ene-1,2,5-tricarboxylate decarboxylase / 2-hydroxyhepta-2,4-diene-1,7-dioate isomerase: CRK57838.
(5) 2-Hydroxyhepta-2,4-dienedioate => 2-Oxohept-3-enedioate. 2-Oxohept-3-enedioate <=> 2-Hydroxyhepta-2,4-dienedioate (R04134, EC 5.3.3.-). Catalysed by 5-oxopent-3-ene-1,2,5-tricarboxylate decarboxylase / 2-hydroxyhepta-2,4-diene-1,7-dioate isomerase: CRK57838.

Further reactions
- cis,cis-Muconate <=> (S)-5-Oxo-2,5-dihydrofuran-2-acetate (R06989, EC 5.5.1.1). Catalysed by muconate cycloisomerase: CRK57928.
- 3-Methyl-cis,cis-hexadienedioate <=> 3-Methylmuconolactone (R09229, EC 5.5.1.1). Catalysed by muconate cycloisomerase: CRK57928.
- 2,3-Dihydroxytoluene => 2-Hydroxy-6-keto-2,4-heptadienoate. 2,3-Dihydroxytoluene + Oxygen <=> 2-Hydroxy-6-keto-2,4-heptadienoate (R04089, EC 1.13.11.2). Catalysed by catechol 2,3-dioxygenase: CRK56582, CRK56583.
- Phenol => 4-Hydroxybenzoate. 4-Hydroxybenzoate <=> Phenol + CO2 (R01238, EC 4.1.1.61). Catalysed by flavin prenyltransferase: CRK58160.
- epsilon-Caprolactone => 6-Hydroxyhexanoic acid. epsilon-Caprolactone + H2O <=> 6-Hydroxyhexanoic acid (R03751, EC 3.1.1.83). Catalysed by epsilon-lactone hydrolase: CRK56647, CRK60497.
- 3,4-Dihydroxy-9,10-secoandrosta-1,3,5(10)-triene-9,17-dione => 3-Hydroxy-5,9,17-trioxo-4,5:9,10-disecoandrosta-1(10),2-dien-4-oate. 3,4-Dihydroxy-9,10-secoandrosta-1,3,5(10)-triene-9,17-dione + Oxygen <=> 3-Hydroxy-5,9,17-trioxo-4,5:9,10-disecoandrosta-1(10),2-dien-4-oate (R04597, EC 1.13.11.25). Catalysed by 3,4-dihydroxy-9,10-secoandrosta-1,3,5(10)-triene-9,17-dione 4,5-dioxygenase: CRK57812, CRK59592.
- 3-Hydroxy-5,9,17-trioxo-4,5:9,10-disecoandrosta-1(10),2-dien-4-oate => 3-[(3aS,4S,7aS)-7a-Methyl-1,5-dioxo-octahydro-1H-inden-4-yl]propanoate. 3-Hydroxy-5,9,17-trioxo-4,5:9,10-disecoandrosta-1(10),2-dien-4-oate + H2O <=> 3-[(3aS,4S,7aS)-7a-Methyl-1,5-dioxo-octahydro-1H-inden-4-yl]propanoate + (2Z,4Z)-2-Hydroxyhexa-2,4-dienoate (R09883, EC 3.7.1.17). Catalysed by 4,5:9,10-diseco-3-hydroxy-5,9,17-trioxoandrosta-1(10),2-diene-4-oate hydrolase: CRK59593.
- 3-Vinylcatechol => 2-Hydroxy-6-oxoocta-2,4,7-trienoate. 3-Vinylcatechol + Oxygen <=> 2-Hydroxy-6-oxoocta-2,4,7-trienoate (R05404, EC 1.13.11.2). Catalysed by catechol 2,3-dioxygenase: CRK56582, CRK56583.
- (4R,7R)-4-Isopropenyl-7-methyl-2-oxo-oxepanone => (3R)-6-Hydroxy-3-isopropenyl-heptanoate. (4R,7R)-4-Isopropenyl-7-methyl-2-oxo-oxepanone + H2O <=> (3R)-6-Hydroxy-3-isopropenyl-heptanoate (R06390, EC 3.1.1.83). Catalysed by epsilon-lactone hydrolase: CRK56647, CRK60497.
- 3-(3-Hydroxyphenyl)propanoic acid => 3-(2,3-Dihydroxyphenyl)propanoate. 3-(3-Hydroxyphenyl)propanoic acid + Oxygen + NADH + H+ <=> 3-(2,3-Dihydroxyphenyl)propanoate + H2O + NAD+ (R06786, EC 1.14.13.127). Catalysed by 3-(3-hydroxy-phenyl)propionate hydroxylase: CRK59933.
- Phenylpropanoate => cis-3-(Carboxy-ethyl)-3,5-cyclo-hexadiene-1,2-diol. Phenylpropanoate + Oxygen + NADH + H+ <=> cis-3-(Carboxy-ethyl)-3,5-cyclo-hexadiene-1,2-diol + NAD+ (R06782, EC 1.14.12.19). Catalysed by 3-phenylpropionate/trans-cinnamate dioxygenase ferredoxin reductase component: CRK55028; 3-phenylpropionate/trans-cinnamate dioxygenase ferredoxin component: CRK56354.
- 1-Hydroxymethylnaphthalene => 1-Naphthaldehyde. 1-Hydroxymethylnaphthalene + NAD+ <=> 1-Naphthaldehyde + NADH + H+ (R06917, EC 1.1.1.1). Catalysed by S-(hydroxymethyl)glutathione dehydrogenase / alcohol dehydrogenase: CRK58325.
- (2-Naphthyl)methanol => 2-Naphthaldehyde. (2-Naphthyl)methanol + NAD+ <=> 2-Naphthaldehyde + NADH + H+ (R06927, EC 1.1.1.1). Catalysed by S-(hydroxymethyl)glutathione dehydrogenase / alcohol dehydrogenase: CRK58325.

Modules complete in this genome
- Catechol meta-cleavage, catechol => acetyl-CoA / 4-methylcatechol => propanoyl-CoA (M00569)
